De Novo Triacylglycerol Biosynthesis TG(a-25:0/i-14:0/17:0) (SMP0039322, PW040226)

Organism: Homo sapiens
Category: Metabolic

Summary:
A triglyceride (TG, triacylglycerol, TAG, or triacylglyceride) is an ester derived from glycerol and three fatty acids. Triglycerides are the main constituents of body fat in humans and other animals, as well as vegetable fat. They are also present in the blood to enable the bidirectional transference of adipose fat and blood glucose from the liver, and are a major component of human skin oils. (Wikipedia) De novo biosynthesis of triglycerides is also known as the phosphatidic acid pathway, and it is mainly associated with the liver and adipose tissue. All membrane-localized enzymes are coloured dark green in the image. First, dihydroxyacetone phosphate (or glycerone phosphate) from glycolysis is used by the cytosolic enzyme glycerol-3-phosphate dehydrogenase [NAD(+)] to synthesize sn-glycerol 3-phosphate. Second, the mitochondrial outer membrane enzyme glycerol-3-phosphate acyltransferase esterifies an acyl-group to the sn-1 position of sn-glycerol 3-phosphate to form 1-acyl-sn-glycerol 3-phosphate (lysophosphatidic acid or LPA). The next three steps are localized to the endoplasmic reticulum membrane. The enzyme 1-acyl-sn-glycerol-3-phosphate acyltransferase converts LPA into phosphatidic acid (1,2-diacyl-sn-glycerol 3-phosphate) by esterifying an acyl-group to the sn-2 position of the glycerol backbone. Next, magnesium-dependent phosphatidate phosphatase catalyzes the conversion of phosphatidic acid into diacylglycerol. Last, the enzyme diacylglycerol O-acyltransferase synthesizes triacylglycerol from diacylglycerol and a fatty acyl-CoA.

Steps:
1. NADH + Dihydroxyacetone phosphate + Hydrogen Ion => NAD + Glycerol 3-phosphate; catalyst: Glycerol-3-phosphate dehydrogenase [NAD(+)], cytoplasmic (GPD1)
2. Anteisopentacosanoyl-CoA + Glycerol 3-phosphate => Coenzyme A + LPA(a-25:0/0:0); catalyst: Glycerol-3-phosphate acyltransferase 1, mitochondrial (GPAM)
3. LPA(a-25:0/0:0) + Isotetradecanoyl-CoA => Coenzyme A + PA(a-25:0/i-14:0); catalyst: 1-acyl-sn-glycerol-3-phosphate acyltransferase alpha (AGPAT1)
4. Water + PA(a-25:0/i-14:0) => DG(a-25:0/i-14:0/0:0) + Phosphate; catalyst: Phosphatidate phosphatase LPIN1 (LPIN1)
5. Heptadecanoyl-CoA + DG(a-25:0/i-14:0/0:0) => Coenzyme A + TG(a-25:0/i-14:0/17:0); catalyst: Diacylglycerol O-acyltransferase 1 (DGAT1)

Linked pathways:
Glycolysis via Dihydroxyacetone phosphate

Proteins:
Glycerol-3-phosphate acyltransferase 1, mitochondrial (GPAM, Q9HCL2); Glycerol-3-phosphate dehydrogenase [NAD(+)], cytoplasmic (GPD1, P21695); 1-acyl-sn-glycerol-3-phosphate acyltransferase alpha (AGPAT1, Q99943); Diacylglycerol O-acyltransferase 1 (DGAT1, O75907); Phosphatidate phosphatase LPIN1 (LPIN1, Q14693)

Metabolites:
Anteisopentacosanoyl-CoA; Coenzyme A; DG(a-25:0/i-14:0/0:0); Dihydroxyacetone phosphate; Glycerol 3-phosphate; Heptadecanoyl-CoA; Hydrogen Ion; Isotetradecanoyl-CoA; LPA(a-25:0/0:0); NAD; NADH; PA(a-25:0/i-14:0); Phosphate; TG(a-25:0/i-14:0/17:0); Water

References:
PMID 18238778, PMID 21873652, PMID 16214399, PMID 8944226, PMID 24549054, PMID 7772607, PMID 14702039, PMID 17974005